Methane metabolism in Fusobacterium varium
Subsystem of 856.21 (emmamglass/PATHGENN), a genome-scale metabolic model of Fusobacterium varium. It holds 11 reactions and 16 genes.
The model file names no subsystems; reactions are grouped by the subsystem or pathway that their identifiers have in BiGG, VMH, KEGG or MetaCyc, so a group may be only a fragment of its pathway.
Identifiers like mfv:Mfer_1158 are KEGG genes, often of other species, which seem to stand in for this genome's matching genes.

1. D-Arabino-Hex-3-Ulose-6-Phosphate Isomerase (rxn03644_c), EC 5.3.1.27
   D-arabino-6-Phospho-hex-3-ulose ⇌ D-fructose-6-phosphate  (cytosol)
   Genes: mfv:Mfer_1158

2. Fructose-1,6-Bisphosphatase, Putative / D-Fructose-1,6-Bisphosphate 1-Phosphohydrolase, Putative / Fbpase, Putative (rxn31218_c), EC 3.1.3.11
   H2O + D-fructose-1,6-bisphosphate ⇌ Phosphate + D-fructose-6-phosphate  (cytosol)
   Genes: fva:FV113G1_27730 or fva:FV113G1_10480

3. Phosphofructokinase (rxn34257_c), EC 2.7.1.11
   ATP + D-fructose-6-phosphate ⇌ ADP + H+ + D-fructose-1,6-bisphosphate  (cytosol)
   Genes: fva:FV113G1_07120

4. Fructose-Bisphosphate Aldolase, Putative (rxn31335_c), EC 4.1.2.13
   Glycerone-phosphate + Glyceraldehyde3-phosphate ⇌ D-fructose-1,6-bisphosphate  (cytosol)
   Genes: fva:FV113G1_22930 or fva:FV113G1_02330 or dov:DSCO28_33870 or ful:C4N20_04200

5. 5,10-methylenetetrahydromethanopterin:glycine hydroxymethyltransferase (rxn15964_c), EC 2.1.2.-, 2.1.2.1
   H4MPT + L-Serine ⇌ 5,10-Methylenetetrahydromethanopterin + H2O + Glycine  (cytosol)
   Genes: fva:FV113G1_26480

6. S-FORMYLGLUTATHIONE-HYDROLASE-RXN (rxn38706_c), EC 3.1.2.12
   S-Formylglutathione + H2O ⇌ GSH + Formate + H+  (cytosol)
   Genes: hax:BALOs_0357

7. Formate dehydrogenase (NADP+) (rxn33750_c), EC 1.17.1.10, 1.2.1.43
   NADP + Formate → NADPH + CO2  (cytosol)
   Genes: dgi:Desgi_0792 or dej:AWY79_10930

8. rxn07849 (rxn07849_c), EC 1.2.99.5
   Formylmethanofuran + H2O ⇌ Methanofuran + Formate  (cytosol)
   Genes: dsa:Desal_2666

9. (R)-2-phospho-3-sulfolactate phosphohydrolase (rxn04036_c), EC 3.1.3.71
   (2R)-Phosphosulfolactate + H2O → (2R)-3-Sulfolactate + Phosphate  (cytosol)
   Genes: ful:C4N20_13920

10. Coenzyme B:coenzyme M:methanophenazine oxidoreductase (rxn03126_c), EC 1.8.98.1
   CoM-S-S-CoB + Dihydromethanophenazine ⇌ HTP + Methanophenazine + CoM  (cytosol)
   Genes: barc:AOA65_1721

11. (2S)-Lactyl-2-Diphospho-5'-Guanosine:7,8-Didemethyl-8-Hydroxy-5-Deazariboflavin Lactylphosphotransferase (rxn16235_c), EC 2.7.8.28
   7,8-didemethyl-8-hydroxy-5-deazariboflavin + lactyl-(2)-diphospho-(5')-guanosine → 10-[(2S,3S,4R)-5-{[(1S)-1-carboxylatoethyl phosphonato]oxy}-2,3,4-trihydroxypentyl]-8-hydroxy- 2,4-dioxo-2H,3H,4H,10H-pyrimido[4,5-b]quinolin-3-ide + H+ + GMP  (cytosol)
   Genes: mvu:Metvu_0809

Genes: dgi:Desgi_0792, dej:AWY79_10930, mfv:Mfer_1158, fva:FV113G1_22930, fva:FV113G1_02330, dov:DSCO28_33870, ful:C4N20_04200, fva:FV113G1_26480, fva:FV113G1_27730, fva:FV113G1_10480, hax:BALOs_0357, ful:C4N20_13920, dsa:Desal_2666, barc:AOA65_1721, mvu:Metvu_0809, fva:FV113G1_07120